Lysine biosynthesis in Mycobacterium canettii CIPT 140070017
Subsystem of Path2Models BMID000000142339, a genome-scale metabolic model of Mycobacterium canettii CIPT 140070017. It holds 15 reactions and 13 genes.
The model assigns no subsystems; reactions are grouped by the KEGG pathway of their KEGG reaction, so a group may be only a fragment of its pathway. Arrows are two-way because the pipeline did not curate directions.

1. ATP:L-aspartate 4-phosphotransferase (MNXR861_i), EC 2.7.2.4
   ATP + L-aspartate(1-) <=> 4-phosphonato-L-aspartic acid(2-) + ADP  (intracellular)
   Genes: BN45_110067

2. L-Aspartate-4-semialdehyde:NADP+ oxidoreductase (phosphorylating) (MNXR832_i), EC 1.2.1.11
   H(+) + 4-phosphonato-L-aspartic acid(2-) + NADPH <=> L-aspartate 4-semialdehyde + NADP(+) + phosphate  (intracellular)
   Genes: BN45_110066

3. L-Homoserine:NAD+ oxidoreductase (MNXR3044_i), EC 1.1.1.3
   H(+) + NADH(2-) + L-aspartate 4-semialdehyde <=> L-homoserine zwitterion + NAD(+)  (intracellular)
   Genes: BN45_30366

4. L-homoserine:NADP+ oxidoreductase (MNXR3045_i), EC 1.1.1.3
   H(+) + L-aspartate 4-semialdehyde + NADPH <=> L-homoserine zwitterion + NADP(+)  (intracellular)
   Genes: BN45_30366

5. 2,3,4,5-Tetrahydrodipicolinate:NADP+ oxidoreductase (MNXR1556_i), EC 1.3.1.26
   H(+) + NADPH + (S)-2,3-dihydrodipicolinate <=> (S)-2,3,4,5-tetrahydrodipicolinate(2-) + NADP(+)  (intracellular)
   Genes: BN45_51160

6. 2,3,4,5-Tetrahydrodipicolinate:NAD+ oxidoreductase (MNXR15595_i), EC 1.3.1.26
   H(+) + NADH(2-) + (S)-2,3-dihydrodipicolinate <=> (S)-2,3,4,5-tetrahydrodipicolinate(2-) + NAD(+)  (intracellular)
   Genes: BN45_51160

7. Succinyl-CoA:2,3,4,5-tetrahydropyridine-2,6-dicarboxylate N-succinyltransferase (MNXR5036_i), EC 2.3.1.117
   H2O + (S)-2,3,4,5-tetrahydrodipicolinate(2-) + succinyl-CoA(5-) <=> CoA + L-2-succinylamino-6-oxoheptanedioate(3-)  (intracellular)
   Genes: BN45_30263

8. N-Succinyl-L-2,6-diaminoheptanedioate:2-oxoglutarate amino-transferase (MNXR32377_i), EC 2.6.1.17
   L-2-succinylamino-6-oxoheptanedioate(3-) + L-glutamate <=> N-(3-carboxylatopropionyl)-LL-2,6-diaminopimelate(2-) + 2-oxoglutarate  (intracellular)
   Genes: BN45_20149

9. N-Succinyl-LL-2,6-diaminoheptanedioate amidohydrolase (MNXR4792_i), EC 3.5.1.18
   succinate(2-) + (2S,6S)-2,6-diaminopimelic acid dizwitterion <=> N-(3-carboxylatopropionyl)-LL-2,6-diaminopimelate(2-) + H2O  (intracellular)
   Genes: BN45_30264

10. L-aspartate-4-semialdehyde hydro-lyase [adding pyruvate and cyclizing; (2S,4S)-4-hydroxy-2,3,4,5-tetrahydrodipicolinate-forming] (MNXR61396_i), EC 4.3.3.-, 4.3.3.7
   pyruvate + L-aspartate 4-semialdehyde <=> H(+) + H2O + (4S)-4-hydroxy-2,3,4,5-tetrahydro-(2S)-dipicolinate  (intracellular)
   Genes: BN45_51137

11. UDP-N-acetylmuramoyl-L-alanyl-D-glutamyl-meso-2,6-diaminoheptanedioate:D-alanyl-D-alanine ligase(ADP-forming) (MNXR5251_i), EC 6.3.2.10, 6.3.2.15
   H(+) + UDP-N-acetylmuramoyl-L-alanyl-D-glutamyl-6-carboxy-L-lysyl-D-alanyl-D-alanine + ADP + phosphate <=> UDP-N-acetylmuramoyl-L-alanyl-D-gamma-glutamyl-meso-2,6-diaminoheptanedioate(4-) + ATP + D-alanyl-D-alanine  (intracellular)
   Genes: BN45_50484

12. UDP-N-acetylmuramoyl-L-alanyl-D-glutamate:(L)-meso-2,6-diaminoheptanedioate gamma-ligase (ADP-forming) (MNXR5186_i), EC 6.3.2.13
   H(+) + UDP-N-acetylmuramoyl-L-alanyl-D-gamma-glutamyl-meso-2,6-diaminoheptanedioate(4-) + ADP + phosphate <=> ATP + meso-2,6-diaminopimelic acid dizwitterion + UDP-N-acetylmuramoyl-L-alanyl-D-glutamate(4-)  (intracellular)
   Genes: BN45_50485

13. LL-2,6-Diaminoheptanedioate 2-epimerase (MNXR1432_i), EC 5.1.1.7
   (2S,6S)-2,6-diaminopimelic acid dizwitterion <=> meso-2,6-diaminopimelic acid dizwitterion  (intracellular)
   Genes: BN45_51106

14. meso-2,6-diaminoheptanedioate carboxy-lyase (L-lysine-forming) (MNXR1430_i), EC 4.1.1.20
   H(+) + meso-2,6-diaminopimelic acid dizwitterion <=> CO(2) + L-lysinium(1+)  (intracellular)
   Genes: BN45_30365

15. 2-Hydroxybutane-1,2,4-tricarboxylate hydro-lyase (MNXR3441_i), EC 4.2.1.114, 4.2.1.36, 4.2.1.79
   H2O + but-1-ene-1,2,4-tricarboxylate <=> (2R)-homocitrate  (intracellular)
   Genes: BN45_30574